Sphingomonas_sp_MAG_02_testmultiplegenomes (TheMEMOLab/SalmonMicrobialGenomeAtlas_SMGA): Amino sugar and nucleotide sugar metabolism
Organism: an organism or community that the file does not name
12 reactions and 12 genes.
The model file names no subsystems; reactions are grouped by the subsystem or pathway that their identifiers have in BiGG, VMH, KEGG or MetaCyc, so a group may be only a fragment of its pathway.

1. chitobiose N acetylglucosaminohydrolase, EC 3.2.1.52
   H2O + N,N'-diacetylchitobiose => 2 N-Acetyl-D-glucosamine  (cytosol)
   Genes: Sphingomonas_sp._MAG_02__testmultiplegenomes.RAST.CDS.860

2. N Acetyl D glucosamine 6 phosphate amidohydrolase, EC 3.5.1.25
   H2O + N-Acetyl-D-glucosamine 6-phosphate <=> Acetate + D-Glucosamine 6-phosphate  (cytosol)
   Genes: Sphingomonas_sp._MAG_02__testmultiplegenomes.RAST.CDS.1590

3. D glucosamine 6 phosphate aminohydrolase ketol isomerizing, EC 3.5.99.6
   H2O + D-Glucosamine 6-phosphate => Ammonium + D-Fructose 6-phosphate  (cytosol)
   Genes: Sphingomonas_sp._MAG_02__testmultiplegenomes.RAST.CDS.1589

4. D Glucosamine 1 phosphate 1 6 phosphomutase, EC 5.4.2.10
   D-Glucosamine 1-phosphate <=> D-Glucosamine 6-phosphate  (cytosol)
   Genes: Sphingomonas_sp._MAG_02__testmultiplegenomes.RAST.CDS.874

5. CDPglucose 4 6 hydro lyase, EC 4.2.1.45
   CDP-glucose => H2O + cdpddg  (cytosol)
   Genes: Sphingomonas_sp._MAG_02__testmultiplegenomes.RAST.CDS.3552

6. UDP N acetylmuramate NADP plus oxidoreductase, EC 1.1.1.158, 1.3.1.98
   NADP+ + UDP-N-acetylmuramate <=> H+ + NADPH + UDP-N-acetyl-3-O-(1-carboxyvinyl)-D-glucosamine  (cytosol)
   Genes: Sphingomonas_sp._MAG_02__testmultiplegenomes.RAST.CDS.712

7. Acetyl CoA D glucosamine 1 phosphate N acetyltransferase, EC 2.3.1.157
   Acetyl-CoA + D-Glucosamine 1-phosphate => H+ + CoA + N-Acetyl-D-glucosamine 1-phosphate  (cytosol)
   Genes: Sphingomonas_sp._MAG_02__testmultiplegenomes.RAST.CDS.1330 and Sphingomonas_sp._MAG_02__testmultiplegenomes.RAST.CDS.1330

8. UTP N acetyl alpha D glucosamine 1 phosphate uridylyltransferase, EC 2.7.7.23
   UTP + N-Acetyl-D-glucosamine 1-phosphate => Diphosphate + UDP-N-acetyl-D-glucosamine  (cytosol)
   Genes: Sphingomonas_sp._MAG_02__testmultiplegenomes.RAST.CDS.1330 and Sphingomonas_sp._MAG_02__testmultiplegenomes.RAST.CDS.1330

9. UDP N acetyl D glucosamine 2 epimerase, EC 3.2.1.183, 5.1.3.14
   H2O + UDP-N-acetyl-D-glucosamine => UDP + N-Acetyl-D-mannosamine  (cytosol)
   Genes: Sphingomonas_sp._MAG_02__testmultiplegenomes.RAST.CDS.3220 or Sphingomonas_sp._MAG_02__testmultiplegenomes.RAST.CDS.1699

10. UDP N acetyl D glucosamine 2 epimerase, EC 5.1.3.14
   UDP-N-acetyl-D-glucosamine <=> UDP-N-acetyl-D-mannosamine  (cytosol)
   Genes: Sphingomonas_sp._MAG_02__testmultiplegenomes.RAST.CDS.3220 or Sphingomonas_sp._MAG_02__testmultiplegenomes.RAST.CDS.1699

11. UDP N acetyl D mannosamine NAD plus 1 oxidoreductase, EC 1.1.1.-, 1.1.1.336
   H2O + 2 NAD+ + UDP-N-acetyl-D-mannosamine <=> 3 H+ + 2 NADH + UDP-N-acetyl-D-mannosaminouronate  (cytosol)
   Genes: Sphingomonas_sp._MAG_02__testmultiplegenomes.RAST.CDS.2480

12. Phosphoenolpyruvate UDP N acetyl D glucosamine 1 carboxyvinyl transferase, EC 2.5.1.7
   Phosphoenolpyruvate + UDP-N-acetyl-D-glucosamine => Phosphate + UDP-N-acetyl-3-O-(1-carboxyvinyl)-D-glucosamine  (cytosol)
   Genes: Sphingomonas_sp._MAG_02__testmultiplegenomes.RAST.CDS.2791 or Sphingomonas_sp._MAG_02__testmultiplegenomes.RAST.CDS.2178

Genes: Sphingomonas_sp._MAG_02__testmultiplegenomes.RAST.CDS.860, Sphingomonas_sp._MAG_02__testmultiplegenomes.RAST.CDS.3220, Sphingomonas_sp._MAG_02__testmultiplegenomes.RAST.CDS.1699, Sphingomonas_sp._MAG_02__testmultiplegenomes.RAST.CDS.1330, Sphingomonas_sp._MAG_02__testmultiplegenomes.RAST.CDS.2791, Sphingomonas_sp._MAG_02__testmultiplegenomes.RAST.CDS.2178, Sphingomonas_sp._MAG_02__testmultiplegenomes.RAST.CDS.1589, Sphingomonas_sp._MAG_02__testmultiplegenomes.RAST.CDS.1590, Sphingomonas_sp._MAG_02__testmultiplegenomes.RAST.CDS.874, Sphingomonas_sp._MAG_02__testmultiplegenomes.RAST.CDS.3552, Sphingomonas_sp._MAG_02__testmultiplegenomes.RAST.CDS.712, Sphingomonas_sp._MAG_02__testmultiplegenomes.RAST.CDS.2480